Cholesterol metabolism in Mycobacterium abscessus 5S 0708
Subsystem of AGORA2 Mycobacterium abscessus 5S 0708, a genome-scale metabolic model of Mycobacterium abscessus 5S 0708, version 2.01. It holds 3 reactions and 2 genes.
Reactions are grouped by the subsystem they have in other AGORA2 strains.

reaction | equation | compartment | EC | gene rule | PMID
DMATT: Dimethylallyltranstransferase | Dimethylallyl diphosphate + Isopentenyl diphosphate -> Geranyl diphosphate + Diphosphate | cytoplasm | 2.5.1.1 | unknown genes and HJ89_RS18730 and unknown gene | -
GRTT: Geranyltranstransferase | Geranyl diphosphate + Isopentenyl diphosphate -> Farnesyl diphosphate + Diphosphate | cytoplasm | 2.5.1.10 | HJ89_RS09990 or unknown genes and HJ89_RS18730 and unknown gene) | -
FRTT: Farnesyltranstransferase | Farnesyl diphosphate + Isopentenyl diphosphate -> 2-trans,6-trans,10-trans-geranylgeranyl diphosphate(3-) + Diphosphate | cytoplasm | 2.5.1.29 | HJ89_RS09990 or HJ89_RS18730 | -

Genes: HJ89_RS18730, HJ89_RS09990